Pyrimidine metabolism - Achromobacter sp. JD417
KEGG pathway achj00240
Organism: Achromobacter sp. JD417 (Prokaryotes > Bacteria > Betaproteobacteria > Achromobacter)
Genes are placed on KEGG's reference pathway by orthology. The organism may not use every step.
Only part of this genome's gene assignments is listed here.
Class: Metabolism > Nucleotide metabolism

## Pyrimidine ribonucleotide biosynthesis, UMP => UDP/UTP,CDP/CTP (module M00052, complete in this genome)
1) UMP <=> UDP. ATP + UMP <=> ADP + UDP (R00158, EC 2.7.4.22). Catalysed by uridylate kinase: pyrH (LN047_11425).
2) UDP <=> UTP. ATP + UDP <=> ADP + UTP (R00156, EC 2.7.4.6). Catalysed by nucleoside-diphosphate kinase: ndk (LN047_08975).
3) UTP => CTP. ATP + UTP + Ammonia <=> ADP + Orthophosphate + CTP (R00571, EC 6.3.4.2). Catalysed by CTP synthase: LN047_06785. Alternatively: ATP + UTP + L-Glutamine + H2O <=> ADP + Orthophosphate + CTP + L-Glutamate (R00573, EC 6.3.4.2). Catalysed by CTP synthase: LN047_06785.
4) CTP <=> CDP. ATP + CDP <=> ADP + CTP (R00570, EC 2.7.4.6). Catalysed by nucleoside-diphosphate kinase: ndk.

## Further reactions
  L-Glutamine => Carbamoyl phosphate. 2 ATP + L-Glutamine + HCO3- + H2O <=> 2 ADP + Orthophosphate + L-Glutamate + Carbamoyl phosphate (R00575, EC 6.3.5.5). Catalysed by carbamoyl-phosphate synthase large subunit: carB (LN047_21425); carbamoyl-phosphate synthase small subunit: carA (LN047_21430).
  N-Carbamoyl-L-aspartate <=> (S)-Dihydroorotate. (S)-Dihydroorotate + H2O <=> N-Carbamoyl-L-aspartate (R01993, EC 3.5.2.3). Catalysed by dihydroorotase: LN047_02830.
  Orotate + 5-Phospho-alpha-D-ribose 1-diphosphate <=> Orotidine 5'-phosphate. Orotidine 5'-phosphate + Diphosphate <=> Orotate + 5-Phospho-alpha-D-ribose 1-diphosphate (R01870, EC 2.4.2.10). Catalysed by orotate phosphoribosyltransferase: pyrE (LN047_27120).
  Orotidine 5'-phosphate => UMP. Orotidine 5'-phosphate <=> UMP + CO2 (R00965, EC 4.1.1.23). Catalysed by orotidine-5'-phosphate decarboxylase: pyrF (LN047_24180).
  dUDP <=> dUTP. ATP + dUDP <=> ADP + dUTP (R02331, EC 2.7.4.6). Catalysed by nucleoside-diphosphate kinase: ndk.
  dTMP => dTDP. ATP + dTMP <=> ADP + dTDP (R02094, EC 2.7.4.9). Catalysed by dTMP kinase: tmk (LN047_11600).
  dTDP <=> dTTP. ATP + dTDP <=> ADP + dTTP (R02093, EC 2.7.4.6). Catalysed by nucleoside-diphosphate kinase: ndk.
  Uracil => UMP. UMP + Diphosphate <=> Uracil + 5-Phospho-alpha-D-ribose 1-diphosphate (R00966, EC 2.4.2.9). Catalysed by uracil phosphoribosyltransferase: upp (LN047_21995).
  UMP => Uridine. UMP + H2O <=> Uridine + Orthophosphate (R00963, EC 3.1.3.5). Catalysed by 5'/3'-nucleotidase: surE (LN047_12685).
  dUMP => dUDP. ATP + dUMP <=> ADP + dUDP (R02098, EC 2.7.4.9). Catalysed by dTMP kinase: tmk.
  dUMP => Deoxyuridine. dUMP + H2O <=> Deoxyuridine + Orthophosphate (R02102, EC 3.1.3.5). Catalysed by 5'/3'-nucleotidase: surE.
  dTMP => Thymidine. dTMP + H2O <=> Thymidine + Orthophosphate (R01569, EC 3.1.3.5). Catalysed by 5'/3'-nucleotidase: surE.
  CMP => Cytidine. CMP + H2O <=> Cytidine + Orthophosphate (R00511, EC 3.1.3.5). Catalysed by 5'/3'-nucleotidase: surE.
  CMP <=> CDP. ATP + CMP <=> ADP + CDP (R00512, EC 2.7.4.25). Catalysed by CMP/dCMP kinase: cmk (LN047_07300).
  dCDP <=> dCTP. ATP + dCDP <=> ADP + dCTP (R02326, EC 2.7.4.6). Catalysed by nucleoside-diphosphate kinase: ndk.
  dCMP => Deoxycytidine. dCMP + H2O <=> Deoxycytidine + Orthophosphate (R01664, EC 3.1.3.5). Catalysed by 5'/3'-nucleotidase: surE.
  dCMP <=> dCDP. ATP + dCMP <=> ADP + dCDP (R01665, EC 2.7.4.25). Catalysed by CMP/dCMP kinase: cmk.
  2'-Deoxy-5-hydroxymethylcytidine-5'-diphosphate => 2'-Deoxy-5-hydroxymethylcytidine-5'-triphosphate. 2'-Deoxy-5-hydroxymethylcytidine-5'-diphosphate + ATP <=> 2'-Deoxy-5-hydroxymethylcytidine-5'-triphosphate + ADP (R00139, EC 2.7.4.6). Catalysed by nucleoside-diphosphate kinase: ndk.
  dCTP => dUTP. dCTP + H2O <=> dUTP + Ammonia (R02325, EC 3.5.4.13). Catalysed by dCTP deaminase: dcd (LN047_24635).
  3'-UMP => Uridine. 3'-UMP + H2O <=> Uridine + Orthophosphate (R01877, EC 3.1.3.6). Catalysed by 5'/3'-nucleotidase: surE.
  3'-CMP => Cytidine. 3'-CMP + H2O <=> Cytidine + Orthophosphate (R02370, EC 3.1.3.6). Catalysed by 5'/3'-nucleotidase: surE.

## Modules complete in this genome
  Pyrimidine ribonucleotide biosynthesis, UMP => UDP/UTP,CDP/CTP (M00052)
